A KEGG organism pathway
Organism: Ralstonia pickettii 12J (Prokaryotes > Bacteria > Betaproteobacteria > Ralstonia) (part 1 of 9)
Derived from the reference map by orthology, which does not show that the pathway is active here.

Reaction sequence 1:
1. Acetyl-[acyl-carrier protein] + Malonyl-[acyl-carrier protein] <=> Acetoacetyl-[acp]. Acetyl-[acyl-carrier protein] + Malonyl-[acyl-carrier protein] <=> Acetoacetyl-[acp] + CO2 + Acyl-carrier protein (R04355, EC 2.3.1.179, 2.3.1.41). Catalysed by 3-oxoacyl-[acyl-carrier-protein] synthase I: Rpic_0303, Rpic_4771, Rpic_4775; 3-oxoacyl-[acyl-carrier-protein] synthase II: Rpic_0919, Rpic_4774.
2. Acetoacetyl-[acp] <=> (3R)-3-Hydroxybutanoyl-[acyl-carrier protein]. (3R)-3-Hydroxybutanoyl-[acyl-carrier protein] + NADP+ <=> Acetoacetyl-[acp] + NADPH + H+ (R04533, EC 1.1.1.100). Catalysed by 3-oxoacyl-[acyl-carrier protein] reductase: Rpic_0416, Rpic_0917, Rpic_1138, Rpic_2383, Rpic_2567, Rpic_3842, Rpic_4773, Rpic_4824.
3. (3R)-3-Hydroxybutanoyl-[acyl-carrier protein] <=> But-2-enoyl-[acyl-carrier protein]. (3R)-3-Hydroxybutanoyl-[acyl-carrier protein] <=> But-2-enoyl-[acyl-carrier protein] + H2O (R04428, EC 4.2.1.59). Catalysed by 3-hydroxyacyl-[acyl-carrier-protein] dehydratase: Rpic_1289.
4. But-2-enoyl-[acyl-carrier protein] <=> Butyryl-[acp]. Butyryl-[acp] + NAD+ <=> But-2-enoyl-[acyl-carrier protein] + NADH + H+ (R04429, EC 1.3.1.9). Catalysed by enoyl-[acyl-carrier protein] reductase I: Rpic_1013. Alternatively: Butyryl-[acp] + NADP+ <=> But-2-enoyl-[acyl-carrier protein] + NADPH + H+ (R04430, EC 1.3.1.10). Catalysed by enoyl-[acyl-carrier protein] reductase I: Rpic_1013.
5. Butyryl-[acp] + Malonyl-[acyl-carrier protein] <=> 3-Oxohexanoyl-[acp]. Butyryl-[acp] + Malonyl-[acyl-carrier protein] <=> 3-Oxohexanoyl-[acp] + CO2 + Acyl-carrier protein (R04952, EC 2.3.1.179, 2.3.1.41). Catalysed by 3-oxoacyl-[acyl-carrier-protein] synthase I: Rpic_0303, Rpic_4771, Rpic_4775; 3-oxoacyl-[acyl-carrier-protein] synthase II: Rpic_0919, Rpic_4774.
6. 3-Oxohexanoyl-[acp] <=> (3R)-3-Hydroxyhexanoyl-[acyl-carrier protein]. (3R)-3-Hydroxyhexanoyl-[acyl-carrier protein] + NADP+ <=> 3-Oxohexanoyl-[acp] + NADPH + H+ (R04953, EC 1.1.1.100). Catalysed by 3-oxoacyl-[acyl-carrier protein] reductase: Rpic_0416, Rpic_0917, Rpic_1138, Rpic_2383, Rpic_2567, Rpic_3842, Rpic_4773, Rpic_4824.
7. (3R)-3-Hydroxyhexanoyl-[acyl-carrier protein] <=> trans-Hex-2-enoyl-[acp]. (3R)-3-Hydroxyhexanoyl-[acyl-carrier protein] <=> trans-Hex-2-enoyl-[acp] + H2O (R04954, EC 4.2.1.59). Catalysed by 3-hydroxyacyl-[acyl-carrier-protein] dehydratase: Rpic_1289.
8. trans-Hex-2-enoyl-[acp] <=> Hexanoyl-[acp]. Hexanoyl-[acp] + NAD+ <=> trans-Hex-2-enoyl-[acp] + NADH + H+ (R04955, EC 1.3.1.9). Catalysed by enoyl-[acyl-carrier protein] reductase I: Rpic_1013. Alternatively: Hexanoyl-[acp] + NADP+ <=> trans-Hex-2-enoyl-[acp] + NADPH + H+ (R04956, EC 1.3.1.10). Catalysed by enoyl-[acyl-carrier protein] reductase I: Rpic_1013.
9. Hexanoyl-[acp] + Malonyl-[acyl-carrier protein] <=> 3-Oxooctanoyl-[acp]. Hexanoyl-[acp] + Malonyl-[acyl-carrier protein] <=> 3-Oxooctanoyl-[acp] + CO2 + Acyl-carrier protein (R04957, EC 2.3.1.179, 2.3.1.41). Catalysed by 3-oxoacyl-[acyl-carrier-protein] synthase I: Rpic_0303, Rpic_4771, Rpic_4775; 3-oxoacyl-[acyl-carrier-protein] synthase II: Rpic_0919, Rpic_4774.
10. 3-Oxooctanoyl-[acp] <=> (3R)-3-Hydroxyoctanoyl-[acyl-carrier protein]. (3R)-3-Hydroxyoctanoyl-[acyl-carrier protein] + NADP+ <=> 3-Oxooctanoyl-[acp] + NADPH + H+ (R04536, EC 1.1.1.100). Catalysed by 3-oxoacyl-[acyl-carrier protein] reductase: Rpic_0416, Rpic_0917, Rpic_1138, Rpic_2383, Rpic_2567, Rpic_3842, Rpic_4773, Rpic_4824.
11. (3R)-3-Hydroxyoctanoyl-[acyl-carrier protein] <=> trans-Oct-2-enoyl-[acp]. (3R)-3-Hydroxyoctanoyl-[acyl-carrier protein] <=> trans-Oct-2-enoyl-[acp] + H2O (R04537, EC 4.2.1.59). Catalysed by 3-hydroxyacyl-[acyl-carrier-protein] dehydratase: Rpic_1289.
12. trans-Oct-2-enoyl-[acp] <=> Octanoyl-[acp]. Octanoyl-[acp] + NAD+ <=> trans-Oct-2-enoyl-[acp] + NADH + H+ (R04958, EC 1.3.1.9). Catalysed by enoyl-[acyl-carrier protein] reductase I: Rpic_1013. Alternatively: Octanoyl-[acp] + NADP+ <=> trans-Oct-2-enoyl-[acp] + NADPH + H+ (R04959, EC 1.3.1.10). Catalysed by enoyl-[acyl-carrier protein] reductase I: Rpic_1013.
13. Octanoyl-[acp] + Malonyl-[acyl-carrier protein] <=> 3-Oxodecanoyl-[acp]. Octanoyl-[acp] + Malonyl-[acyl-carrier protein] <=> 3-Oxodecanoyl-[acp] + CO2 + Acyl-carrier protein (R04960, EC 2.3.1.179, 2.3.1.41). Catalysed by 3-oxoacyl-[acyl-carrier-protein] synthase I: Rpic_0303, Rpic_4771, Rpic_4775; 3-oxoacyl-[acyl-carrier-protein] synthase II: Rpic_0919, Rpic_4774.
14. 3-Oxodecanoyl-[acp] <=> (3R)-3-Hydroxydecanoyl-[acyl-carrier protein]. (3R)-3-Hydroxydecanoyl-[acyl-carrier protein] + NADP+ <=> 3-Oxodecanoyl-[acp] + NADPH (R04534, EC 1.1.1.100). Catalysed by 3-oxoacyl-[acyl-carrier protein] reductase: Rpic_0416, Rpic_0917, Rpic_1138, Rpic_2383, Rpic_2567, Rpic_3842, Rpic_4773, Rpic_4824.
15. (3R)-3-Hydroxydecanoyl-[acyl-carrier protein] <=> trans-Dec-2-enoyl-[acp]. (3R)-3-Hydroxydecanoyl-[acyl-carrier protein] <=> trans-Dec-2-enoyl-[acp] + H2O (R04535, EC 4.2.1.59). Catalysed by 3-hydroxyacyl-[acyl-carrier-protein] dehydratase: Rpic_1289.
16. trans-Dec-2-enoyl-[acp] <=> Decanoyl-[acp]. Decanoyl-[acp] + NAD+ <=> trans-Dec-2-enoyl-[acp] + NADH + H+ (R04961, EC 1.3.1.9). Catalysed by enoyl-[acyl-carrier protein] reductase I: Rpic_1013. Alternatively: Decanoyl-[acp] + NADP+ <=> trans-Dec-2-enoyl-[acp] + NADPH + H+ (R04962, EC 1.3.1.10). Catalysed by enoyl-[acyl-carrier protein] reductase I: Rpic_1013.
17. Decanoyl-[acp] + Malonyl-[acyl-carrier protein] <=> 3-Oxododecanoyl-[acp]. Decanoyl-[acp] + Malonyl-[acyl-carrier protein] <=> 3-Oxododecanoyl-[acp] + CO2 + Acyl-carrier protein (R04963, EC 2.3.1.179, 2.3.1.41). Catalysed by 3-oxoacyl-[acyl-carrier-protein] synthase I: Rpic_0303, Rpic_4771, Rpic_4775; 3-oxoacyl-[acyl-carrier-protein] synthase II: Rpic_0919, Rpic_4774.
18. 3-Oxododecanoyl-[acp] <=> (3R)-3-Hydroxydodecanoyl-[acyl-carrier protein]. (3R)-3-Hydroxydodecanoyl-[acyl-carrier protein] + NADP+ <=> 3-Oxododecanoyl-[acp] + NADPH + H+ (R04964, EC 1.1.1.100). Catalysed by 3-oxoacyl-[acyl-carrier protein] reductase: Rpic_0416, Rpic_0917, Rpic_1138, Rpic_2383, Rpic_2567, Rpic_3842, Rpic_4773, Rpic_4824.
19. (3R)-3-Hydroxydodecanoyl-[acyl-carrier protein] <=> trans-Dodec-2-enoyl-[acp]. (3R)-3-Hydroxydodecanoyl-[acyl-carrier protein] <=> trans-Dodec-2-enoyl-[acp] + H2O (R04965, EC 4.2.1.59). Catalysed by 3-hydroxyacyl-[acyl-carrier-protein] dehydratase: Rpic_1289.
20. trans-Dodec-2-enoyl-[acp] <=> Dodecanoyl-[acyl-carrier protein]. Dodecanoyl-[acyl-carrier protein] + NAD+ <=> trans-Dodec-2-enoyl-[acp] + NADH + H+ (R04724, EC 1.3.1.9). Catalysed by enoyl-[acyl-carrier protein] reductase I: Rpic_1013. Alternatively: Dodecanoyl-[acyl-carrier protein] + NADP+ <=> trans-Dodec-2-enoyl-[acp] + NADPH + H+ (R04725, EC 1.3.1.10). Catalysed by enoyl-[acyl-carrier protein] reductase I: Rpic_1013.
21. Dodecanoyl-[acyl-carrier protein] + Malonyl-[acyl-carrier protein] <=> 3-Oxotetradecanoyl-[acp]. Dodecanoyl-[acyl-carrier protein] + Malonyl-[acyl-carrier protein] <=> 3-Oxotetradecanoyl-[acp] + CO2 + Acyl-carrier protein (R04726, EC 2.3.1.179, 2.3.1.41). Catalysed by 3-oxoacyl-[acyl-carrier-protein] synthase I: Rpic_0303, Rpic_4771, Rpic_4775; 3-oxoacyl-[acyl-carrier-protein] synthase II: Rpic_0919, Rpic_4774.
22. 3-Oxotetradecanoyl-[acp] <=> (3R)-3-Hydroxytetradecanoyl-[acyl-carrier protein]. (3R)-3-Hydroxytetradecanoyl-[acyl-carrier protein] + NADP+ <=> 3-Oxotetradecanoyl-[acp] + NADPH + H+ (R04566, EC 1.1.1.100). Catalysed by 3-oxoacyl-[acyl-carrier protein] reductase: Rpic_0416, Rpic_0917, Rpic_1138, Rpic_2383, Rpic_2567, Rpic_3842, Rpic_4773, Rpic_4824.
23. (3R)-3-Hydroxytetradecanoyl-[acyl-carrier protein] <=> trans-Tetradec-2-enoyl-[acp]. (3R)-3-Hydroxytetradecanoyl-[acyl-carrier protein] <=> trans-Tetradec-2-enoyl-[acp] + H2O (R04568, EC 4.2.1.59). Catalysed by 3-hydroxyacyl-[acyl-carrier-protein] dehydratase: Rpic_1289.
24. trans-Tetradec-2-enoyl-[acp] <=> Tetradecanoyl-[acp]. Tetradecanoyl-[acp] + NAD+ <=> trans-Tetradec-2-enoyl-[acp] + NADH + H+ (R04966, EC 1.3.1.9). Catalysed by enoyl-[acyl-carrier protein] reductase I: Rpic_1013. Alternatively: Tetradecanoyl-[acp] + NADP+ <=> trans-Tetradec-2-enoyl-[acp] + NADPH + H+ (R04967, EC 1.3.1.10). Catalysed by enoyl-[acyl-carrier protein] reductase I: Rpic_1013.
25. Tetradecanoyl-[acp] + Malonyl-[acyl-carrier protein] <=> 3-Oxohexadecanoyl-[acp]. Tetradecanoyl-[acp] + Malonyl-[acyl-carrier protein] <=> 3-Oxohexadecanoyl-[acp] + CO2 + Acyl-carrier protein (R04968, EC 2.3.1.179, 2.3.1.41). Catalysed by 3-oxoacyl-[acyl-carrier-protein] synthase I: Rpic_0303, Rpic_4771, Rpic_4775; 3-oxoacyl-[acyl-carrier-protein] synthase II: Rpic_0919, Rpic_4774.
26. 3-Oxohexadecanoyl-[acp] <=> (3R)-3-Hydroxypalmitoyl-[acyl-carrier protein]. (3R)-3-Hydroxypalmitoyl-[acyl-carrier protein] + NADP+ <=> 3-Oxohexadecanoyl-[acp] + NADPH + H+ (R04543, EC 1.1.1.100). Catalysed by 3-oxoacyl-[acyl-carrier protein] reductase: Rpic_0416, Rpic_0917, Rpic_1138, Rpic_2383, Rpic_2567, Rpic_3842, Rpic_4773, Rpic_4824.
27. (3R)-3-Hydroxypalmitoyl-[acyl-carrier protein] <=> trans-Hexadec-2-enoyl-[acp]. (3R)-3-Hydroxypalmitoyl-[acyl-carrier protein] <=> trans-Hexadec-2-enoyl-[acp] + H2O (R04544, EC 4.2.1.59). Catalysed by 3-hydroxyacyl-[acyl-carrier-protein] dehydratase: Rpic_1289.
28. trans-Hexadec-2-enoyl-[acp] <=> Hexadecanoyl-[acp]. Hexadecanoyl-[acp] + NAD+ <=> trans-Hexadec-2-enoyl-[acp] + NADH + H+ (R04969, EC 1.3.1.9). Catalysed by enoyl-[acyl-carrier protein] reductase I: Rpic_1013. Alternatively: Hexadecanoyl-[acp] + NADP+ <=> trans-Hexadec-2-enoyl-[acp] + NADPH + H+ (R04970, EC 1.3.1.10). Catalysed by enoyl-[acyl-carrier protein] reductase I: Rpic_1013.

Reaction sequence 2:
1. Palmitoyl-CoA <=> trans-Hexadec-2-enoyl-CoA. Palmitoyl-CoA + FAD <=> trans-Hexadec-2-enoyl-CoA + FADH2 (R01279, EC 1.3.8.7, 1.3.8.8, 1.3.99.-). Catalysed by acyl-CoA dehydrogenase: Rpic_0104, Rpic_2177, Rpic_2632; long-chain-acyl-CoA dehydrogenase: Rpic_4927; acyl-CoA dehydrogenase: Rpic_0417.
2. trans-Hexadec-2-enoyl-CoA <=> (S)-3-Hydroxyhexadecanoyl-CoA. (S)-3-Hydroxyhexadecanoyl-CoA <=> trans-Hexadec-2-enoyl-CoA + H2O (R04738, EC 4.2.1.17). Catalysed by enoyl-CoA hydratase: Rpic_3114; 3-hydroxyacyl-CoA dehydrogenase / enoyl-CoA hydratase / 3-hydroxybutyryl-CoA epimerase: Rpic_4929.
3. (S)-3-Hydroxyhexadecanoyl-CoA <=> 3-Oxopalmitoyl-CoA. (S)-3-Hydroxyhexadecanoyl-CoA + NAD+ <=> 3-Oxopalmitoyl-CoA + NADH + H+ (R04737, EC 1.1.1.35). Catalysed by 3-hydroxyacyl-CoA dehydrogenase / enoyl-CoA hydratase / 3-hydroxybutyryl-CoA epimerase: Rpic_4929; 3-hydroxyacyl-CoA dehydrogenase: Rpic_0349, Rpic_1447.
4. 3-Oxopalmitoyl-CoA <=> Tetradecanoyl-CoA + Acetyl-CoA. Tetradecanoyl-CoA + Acetyl-CoA <=> CoA + 3-Oxopalmitoyl-CoA (R03991, EC 2.3.1.16). Catalysed by acetyl-CoA acyltransferase: Rpic_1445, Rpic_0350, Rpic_2629.
5. Tetradecanoyl-CoA <=> trans-Tetradec-2-enoyl-CoA. Tetradecanoyl-CoA + FAD <=> trans-Tetradec-2-enoyl-CoA + FADH2 (R03990, EC 1.3.8.7, 1.3.8.8, 1.3.99.-). Catalysed by acyl-CoA dehydrogenase: Rpic_0104, Rpic_2177, Rpic_2632; long-chain-acyl-CoA dehydrogenase: Rpic_4927; acyl-CoA dehydrogenase: Rpic_0417.
6. trans-Tetradec-2-enoyl-CoA <=> (S)-3-Hydroxytetradecanoyl-CoA. (S)-3-Hydroxytetradecanoyl-CoA <=> trans-Tetradec-2-enoyl-CoA + H2O (R04740, EC 4.2.1.17). Catalysed by enoyl-CoA hydratase: Rpic_3114; 3-hydroxyacyl-CoA dehydrogenase / enoyl-CoA hydratase / 3-hydroxybutyryl-CoA epimerase: Rpic_4929.
7. (S)-3-Hydroxytetradecanoyl-CoA <=> 3-Oxotetradecanoyl-CoA. (S)-3-Hydroxytetradecanoyl-CoA + NAD+ <=> 3-Oxotetradecanoyl-CoA + NADH (R04739, EC 1.1.1.35). Catalysed by 3-hydroxyacyl-CoA dehydrogenase / enoyl-CoA hydratase / 3-hydroxybutyryl-CoA epimerase: Rpic_4929; 3-hydroxyacyl-CoA dehydrogenase: Rpic_0349, Rpic_1447.
8. 3-Oxotetradecanoyl-CoA <=> Lauroyl-CoA + Acetyl-CoA. Lauroyl-CoA + Acetyl-CoA <=> CoA + 3-Oxotetradecanoyl-CoA (R03858, EC 2.3.1.16). Catalysed by acetyl-CoA acyltransferase: Rpic_1445, Rpic_0350, Rpic_2629.
9. Lauroyl-CoA <=> 2-trans-Dodecenoyl-CoA. Lauroyl-CoA + FAD <=> 2-trans-Dodecenoyl-CoA + FADH2 (R03857, EC 1.3.8.7, 1.3.8.8, 1.3.99.-). Catalysed by acyl-CoA dehydrogenase: Rpic_0104, Rpic_2177, Rpic_2632; long-chain-acyl-CoA dehydrogenase: Rpic_4927; acyl-CoA dehydrogenase: Rpic_0417.
10. 2-trans-Dodecenoyl-CoA <=> (S)-3-Hydroxydodecanoyl-CoA. (S)-3-Hydroxydodecanoyl-CoA <=> 2-trans-Dodecenoyl-CoA + H2O (R04170, EC 4.2.1.17). Catalysed by enoyl-CoA hydratase: Rpic_3114; 3-hydroxyacyl-CoA dehydrogenase / enoyl-CoA hydratase / 3-hydroxybutyryl-CoA epimerase: Rpic_4929.
11. (S)-3-Hydroxydodecanoyl-CoA <=> 3-Oxododecanoyl-CoA. (S)-3-Hydroxydodecanoyl-CoA + NAD+ <=> 3-Oxododecanoyl-CoA + NADH + H+ (R04741, EC 1.1.1.35). Catalysed by 3-hydroxyacyl-CoA dehydrogenase / enoyl-CoA hydratase / 3-hydroxybutyryl-CoA epimerase: Rpic_4929; 3-hydroxyacyl-CoA dehydrogenase: Rpic_0349, Rpic_1447.
12. 3-Oxododecanoyl-CoA <=> Decanoyl-CoA + Acetyl-CoA. Decanoyl-CoA + Acetyl-CoA <=> CoA + 3-Oxododecanoyl-CoA (R04742, EC 2.3.1.16). Catalysed by acetyl-CoA acyltransferase: Rpic_1445, Rpic_0350, Rpic_2629.
13. Decanoyl-CoA <=> trans-Dec-2-enoyl-CoA. Decanoyl-CoA + FAD <=> trans-Dec-2-enoyl-CoA + FADH2 (R04754, EC 1.3.8.7, 1.3.8.8, 1.3.99.-). Catalysed by acyl-CoA dehydrogenase: Rpic_0104, Rpic_2177, Rpic_2632; long-chain-acyl-CoA dehydrogenase: Rpic_4927; acyl-CoA dehydrogenase: Rpic_0417.
14. trans-Dec-2-enoyl-CoA <=> (S)-Hydroxydecanoyl-CoA. (S)-Hydroxydecanoyl-CoA <=> trans-Dec-2-enoyl-CoA + H2O (R04744, EC 4.2.1.17). Catalysed by enoyl-CoA hydratase: Rpic_3114; 3-hydroxyacyl-CoA dehydrogenase / enoyl-CoA hydratase / 3-hydroxybutyryl-CoA epimerase: Rpic_4929.
15. (S)-Hydroxydecanoyl-CoA <=> 3-Oxodecanoyl-CoA. (S)-Hydroxydecanoyl-CoA + NAD+ <=> 3-Oxodecanoyl-CoA + NADH + H+ (R04743, EC 1.1.1.35). Catalysed by 3-hydroxyacyl-CoA dehydrogenase: Rpic_0349, Rpic_1447.
16. 3-Oxodecanoyl-CoA <=> Octanoyl-CoA + Acetyl-CoA. Octanoyl-CoA + Acetyl-CoA <=> CoA + 3-Oxodecanoyl-CoA (R03778, EC 2.3.1.16). Catalysed by acetyl-CoA acyltransferase: Rpic_1445, Rpic_0350, Rpic_2629.
17. Octanoyl-CoA <=> trans-Oct-2-enoyl-CoA. Octanoyl-CoA + FAD <=> trans-Oct-2-enoyl-CoA + FADH2 (R03777, EC 1.3.8.7, 1.3.8.8, 1.3.99.-). Catalysed by acyl-CoA dehydrogenase: Rpic_0104, Rpic_2177, Rpic_2632; long-chain-acyl-CoA dehydrogenase: Rpic_4927; acyl-CoA dehydrogenase: Rpic_0417.
18. trans-Oct-2-enoyl-CoA <=> (S)-3-Hydroxyoctanoyl-CoA. (S)-3-Hydroxyoctanoyl-CoA <=> trans-Oct-2-enoyl-CoA + H2O (R04746, EC 4.2.1.17). Catalysed by enoyl-CoA hydratase: Rpic_3114; 3-hydroxyacyl-CoA dehydrogenase / enoyl-CoA hydratase / 3-hydroxybutyryl-CoA epimerase: Rpic_4929.
19. (S)-3-Hydroxyoctanoyl-CoA <=> 3-Oxooctanoyl-CoA. (S)-3-Hydroxyoctanoyl-CoA + NAD+ <=> 3-Oxooctanoyl-CoA + NADH + H+ (R04745, EC 1.1.1.35). Catalysed by 3-hydroxyacyl-CoA dehydrogenase / enoyl-CoA hydratase / 3-hydroxybutyryl-CoA epimerase: Rpic_4929; 3-hydroxyacyl-CoA dehydrogenase: Rpic_0349, Rpic_1447.
20. 3-Oxooctanoyl-CoA <=> Hexanoyl-CoA + Acetyl-CoA. Hexanoyl-CoA + Acetyl-CoA <=> CoA + 3-Oxooctanoyl-CoA (R04747, EC 2.3.1.16). Catalysed by acetyl-CoA acyltransferase: Rpic_1445, Rpic_0350, Rpic_2629.
21. Hexanoyl-CoA <=> trans-Hex-2-enoyl-CoA. Hexanoyl-CoA + FAD <=> trans-Hex-2-enoyl-CoA + FADH2 (R04751, EC 1.3.8.1, 1.3.8.7, 1.3.8.8, 1.3.99.-). Catalysed by butyryl-CoA dehydrogenase: Rpic_0124; acyl-CoA dehydrogenase: Rpic_0104, Rpic_2177, Rpic_2632; long-chain-acyl-CoA dehydrogenase: Rpic_4927; acyl-CoA dehydrogenase: Rpic_0417.
22. trans-Hex-2-enoyl-CoA <=> (S)-Hydroxyhexanoyl-CoA. (S)-Hydroxyhexanoyl-CoA <=> trans-Hex-2-enoyl-CoA + H2O (R04749, EC 4.2.1.17). Catalysed by enoyl-CoA hydratase: Rpic_3114; 3-hydroxyacyl-CoA dehydrogenase / enoyl-CoA hydratase / 3-hydroxybutyryl-CoA epimerase: Rpic_4929.
23. (S)-Hydroxyhexanoyl-CoA <=> 3-Oxohexanoyl-CoA. (S)-Hydroxyhexanoyl-CoA + NAD+ <=> 3-Oxohexanoyl-CoA + NADH + H+ (R04748, EC 1.1.1.35). Catalysed by 3-hydroxyacyl-CoA dehydrogenase / enoyl-CoA hydratase / 3-hydroxybutyryl-CoA epimerase: Rpic_4929; 3-hydroxyacyl-CoA dehydrogenase: Rpic_0349, Rpic_1447.
24. 3-Oxohexanoyl-CoA <=> Butanoyl-CoA + Acetyl-CoA. Acetyl-CoA + Butanoyl-CoA <=> CoA + 3-Oxohexanoyl-CoA (R01177, EC 2.3.1.16, 2.3.1.9). Catalysed by acetyl-CoA C-acetyltransferase: Rpic_0126, Rpic_0414, Rpic_1445, Rpic_1910, Rpic_1915, Rpic_4928; acetyl-CoA acyltransferase: Rpic_1445, Rpic_0350, Rpic_2629.
25. Butanoyl-CoA <=> Crotonoyl-CoA. Butanoyl-CoA + FAD <=> FADH2 + Crotonoyl-CoA (R01175, EC 1.3.8.1, 1.3.8.7, 1.3.99.-). Catalysed by butyryl-CoA dehydrogenase: Rpic_0124; acyl-CoA dehydrogenase: Rpic_0104, Rpic_2177, Rpic_2632; acyl-CoA dehydrogenase: Rpic_0417.
26. Crotonoyl-CoA <=> (S)-3-Hydroxybutanoyl-CoA. (S)-3-Hydroxybutanoyl-CoA <=> Crotonoyl-CoA + H2O (R03026, EC 4.2.1.17). Catalysed by enoyl-CoA hydratase: Rpic_3114; 3-hydroxyacyl-CoA dehydrogenase / enoyl-CoA hydratase / 3-hydroxybutyryl-CoA epimerase: Rpic_4929.
27. (S)-3-Hydroxybutanoyl-CoA <=> Acetoacetyl-CoA. (S)-3-Hydroxybutanoyl-CoA + NAD+ <=> Acetoacetyl-CoA + NADH + H+ (R01975, EC 1.1.1.35). Catalysed by 3-hydroxyacyl-CoA dehydrogenase / enoyl-CoA hydratase / 3-hydroxybutyryl-CoA epimerase: Rpic_4929; 3-hydroxyacyl-CoA dehydrogenase: Rpic_0349, Rpic_1447.
28. Acetoacetyl-CoA <=> Acetyl-CoA. 2 Acetyl-CoA <=> CoA + Acetoacetyl-CoA (R00238, EC 2.3.1.16, 2.3.1.9). Catalysed by acetyl-CoA C-acetyltransferase: Rpic_0126, Rpic_0414, Rpic_1445, Rpic_1910, Rpic_1915, Rpic_4928; acetyl-CoA acyltransferase: Rpic_1445, Rpic_0350, Rpic_2629.

Reaction sequence 3:
1. Catechol <=> 2-Hydroxymuconate semialdehyde. Catechol + Oxygen <=> 2-Hydroxymuconate semialdehyde (R00816, EC 1.13.11.2). Catalysed by catechol 2,3-dioxygenase: Rpic_4624.
2. 2-Hydroxymuconate semialdehyde <=> 2-Hydroxymuconate. 2-Hydroxymuconate semialdehyde + NAD+ + H2O <=> 2-Hydroxymuconate + NADH + H+ (R02762, EC 1.2.1.85). Catalysed by aminomuconate-semialdehyde/2-hydroxymuconate-6-semialdehyde dehydrogenase: Rpic_4622.
3. 2-Hydroxymuconate <=> gamma-Oxalocrotonate (R03966, EC 5.3.2.6). Catalysed by 4-oxalocrotonate tautomerase: Rpic_0753, Rpic_4616, Rpic_4924.
4. gamma-Oxalocrotonate <=> 2-Hydroxy-2,4-pentadienoate. gamma-Oxalocrotonate <=> 2-Hydroxy-2,4-pentadienoate + CO2 (R02602, EC 4.1.1.77). Catalysed by 2-oxo-3-hexenedioate decarboxylase: Rpic_4619.
- Alternative to steps 2-4: 2-Hydroxymuconate semialdehyde <=> 2-Hydroxy-2,4-pentadienoate. 2-Hydroxy-2,4-pentadienoate + Formate <=> 2-Hydroxymuconate semialdehyde + H2O (R02604, EC 3.7.1.9). Catalysed by 2-hydroxymuconate-semialdehyde hydrolase: Rpic_4621.
5. 2-Hydroxy-2,4-pentadienoate <=> 4-Hydroxy-2-oxopentanoate. 2-Hydroxy-2,4-pentadienoate + H2O <=> 4-Hydroxy-2-oxopentanoate (R02601, EC 4.2.1.80). Catalysed by 2-oxopent-4-enoate/cis-2-oxohex-4-enoate hydratase: Rpic_4620.
6. 4-Hydroxy-2-oxopentanoate <=> Pyruvate + Acetaldehyde. Acetaldehyde + Pyruvate <=> 4-Hydroxy-2-oxopentanoate (R00750, EC 4.1.3.39). Catalysed by 4-hydroxy-2-oxovalerate/4-hydroxy-2-oxohexanoate aldolase: Rpic_4617.
7. Acetaldehyde <=> Acetyl-CoA. Acetaldehyde + CoA + NAD+ <=> Acetyl-CoA + NADH + H+ (R00228, EC 1.2.1.10). Catalysed by acetaldehyde/propanal dehydrogenase: Rpic_4618.
8. New starting compound: 4-Methylcatechol <=> 2-Hydroxy-5-methyl-cis,cis-muconic semialdehyde. 4-Methylcatechol + Oxygen <=> 2-Hydroxy-5-methyl-cis,cis-muconic semialdehyde (R05295, EC 1.13.11.2). Catalysed by catechol 2,3-dioxygenase: Rpic_4624.
9. 2-Hydroxy-5-methyl-cis,cis-muconic semialdehyde <=> 2-Hydroxy-5-methyl-cis,cis-muconate. 2-Hydroxy-5-methyl-cis,cis-muconic semialdehyde + NAD+ + H2O <=> 2-Hydroxy-5-methyl-cis,cis-muconate + NADH + H+ (R05353, EC 1.2.1.85). Catalysed by aminomuconate-semialdehyde/2-hydroxymuconate-6-semialdehyde dehydrogenase: Rpic_4622.
10. 2-Hydroxy-5-methyl-cis,cis-muconate <=> 2-Oxo-5-methyl-cis-muconate (R05389, EC 5.3.2.6). Catalysed by 4-oxalocrotonate tautomerase: Rpic_0753, Rpic_4616, Rpic_4924.
11. 2-Oxo-5-methyl-cis-muconate <=> 2-Hydroxy-cis-hex-2,4-dienoate. 2-Oxo-5-methyl-cis-muconate <=> 2-Hydroxy-cis-hex-2,4-dienoate + CO2 (R05374, EC 4.1.1.77). Catalysed by 2-oxo-3-hexenedioate decarboxylase: Rpic_4619.
- Alternative to steps 9-11: 2-Hydroxy-5-methyl-cis,cis-muconic semialdehyde <=> 2-Hydroxy-cis-hex-2,4-dienoate. 2-Hydroxy-5-methyl-cis,cis-muconic semialdehyde + H2O <=> Formate + 2-Hydroxy-cis-hex-2,4-dienoate (R05865, EC 3.7.1.9). Catalysed by 2-hydroxymuconate-semialdehyde hydrolase: Rpic_4621.
12. 2-Hydroxy-cis-hex-2,4-dienoate <=> 4-Hydroxy-2-oxohexanoic acid. 2-Hydroxy-cis-hex-2,4-dienoate + H2O <=> 4-Hydroxy-2-oxohexanoic acid (R05864, EC 4.2.1.132). Catalysed by 2-oxopent-4-enoate/cis-2-oxohex-4-enoate hydratase: Rpic_4620.
13. 4-Hydroxy-2-oxohexanoic acid <=> Pyruvate + Propanal. Propanal + Pyruvate <=> 4-Hydroxy-2-oxohexanoic acid (R05298, EC 4.1.3.43). Catalysed by 4-hydroxy-2-oxovalerate/4-hydroxy-2-oxohexanoate aldolase: Rpic_4617.
14. Propanal <=> Propanoyl-CoA. Propanal + NAD+ + CoA <=> Propanoyl-CoA + NADH + H+ (R09097, EC 1.2.1.87). Catalysed by acetaldehyde/propanal dehydrogenase: Rpic_4618.

Reaction sequence 4 (genes listed for only part of it):
1. GTP <=> Formamidopyrimidine nucleoside triphosphate. GTP + H2O <=> Formamidopyrimidine nucleoside triphosphate (R00428, EC 3.5.4.16). Catalysed by GTP cyclohydrolase IB: Rpic_2425.
2. Formamidopyrimidine nucleoside triphosphate <=> 2,5-Diaminopyrimidine nucleoside triphosphate. Formamidopyrimidine nucleoside triphosphate + H2O <=> 2,5-Diaminopyrimidine nucleoside triphosphate + Formate (R05046, EC 3.5.4.16). Catalysed by GTP cyclohydrolase IB: Rpic_2425.
3. 2,5-Diaminopyrimidine nucleoside triphosphate <=> 2,5-Diamino-6-(5'-triphosphoryl-3',4'-trihydroxy-2'-oxopentyl)-amino-4-oxopyrimidine (R05048, EC 3.5.4.16). Catalysed by GTP cyclohydrolase IB: Rpic_2425.
4. 2,5-Diamino-6-(5'-triphosphoryl-3',4'-trihydroxy-2'-oxopentyl)-amino-4-oxopyrimidine <=> 7,8-Dihydroneopterin 3'-triphosphate. 7,8-Dihydroneopterin 3'-triphosphate + H2O <=> 2,5-Diamino-6-(5'-triphosphoryl-3',4'-trihydroxy-2'-oxopentyl)-amino-4-oxopyrimidine (R04639, EC 3.5.4.16). Catalysed by GTP cyclohydrolase IB: Rpic_2425.
5. 7,8-Dihydroneopterin 3'-triphosphate <=> Dihydroneopterin phosphate. 7,8-Dihydroneopterin 3'-triphosphate + H2O <=> Dihydroneopterin phosphate + Diphosphate (R04638, EC 3.6.1.67). Catalysed by dihydroneopterin triphosphate diphosphatase: Rpic_0343.
6. Dihydroneopterin phosphate <=> 7,8-Dihydroneopterin. Reaction R04621. No gene is listed for this step.
- Alternative to steps 5-6: 7,8-Dihydroneopterin 3'-triphosphate <=> 7,8-Dihydroneopterin. 7,8-Dihydroneopterin 3'-triphosphate + 3 H2O <=> 7,8-Dihydroneopterin + 3 Orthophosphate (R04620, EC 3.1.3.1). Catalysed by alkaline phosphatase: Rpic_3653, Rpic_3654; alkaline phosphatase D: Rpic_0798.
7. 7,8-Dihydroneopterin <=> 6-(Hydroxymethyl)-7,8-dihydropterin. 7,8-Dihydroneopterin <=> Glycolaldehyde + 6-(Hydroxymethyl)-7,8-dihydropterin (R03504, EC 4.1.2.25). Catalysed by 7,8-dihydroneopterin aldolase/epimerase/oxygenase: Rpic_0050.
8. 6-(Hydroxymethyl)-7,8-dihydropterin <=> 6-Hydroxymethyl-7,8-dihydropterin diphosphate. ATP + 6-(Hydroxymethyl)-7,8-dihydropterin <=> AMP + 6-Hydroxymethyl-7,8-dihydropterin diphosphate (R03503, EC 2.7.6.3). Catalysed by 2-amino-4-hydroxy-6-hydroxymethyldihydropteridine diphosphokinase: Rpic_2863.
9. From the product of step 7: 6-(Hydroxymethyl)-7,8-dihydropterin <=> Dihydropteroate. 6-(Hydroxymethyl)-7,8-dihydropterin + 4-Aminobenzoate <=> Dihydropteroate + H2O (R03066, EC 2.5.1.15). Catalysed by dihydropteroate synthase: Rpic_2028.
10. From the product of step 8: 6-Hydroxymethyl-7,8-dihydropterin diphosphate <=> Dihydropteroate. 6-Hydroxymethyl-7,8-dihydropterin diphosphate + 4-Aminobenzoate <=> Diphosphate + Dihydropteroate (R03067, EC 2.5.1.15). Catalysed by dihydropteroate synthase: Rpic_2028.
11. Dihydropteroate <=> Dihydrofolate. ATP + Dihydropteroate + L-Glutamate <=> ADP + Orthophosphate + Dihydrofolate (R02237, EC 6.3.2.12, 6.3.2.17). Catalysed by dihydrofolate synthase / folylpolyglutamate synthase: Rpic_2133.
12. Dihydrofolate <=> Tetrahydrofolate. Tetrahydrofolate + NAD+ <=> Dihydrofolate + NADH + H+ (R00936, EC 1.5.1.3). Catalysed by dihydrofolate reductase: Rpic_0817. Alternatively: Tetrahydrofolate + NADP+ <=> Dihydrofolate + NADPH + H+ (R00939, EC 1.5.1.3). Catalysed by dihydrofolate reductase: Rpic_0817.

Reaction sequence 5:
1. Acetyl-CoA + Oxaloacetate <=> Citrate. Citrate + CoA <=> Acetyl-CoA + H2O + Oxaloacetate (R00351, EC 2.3.3.1, 2.3.3.5). Catalysed by citrate synthase: Rpic_2146, Rpic_3564, Rpic_4041; 2-methylcitrate synthase: Rpic_3860.
2. Citrate <=> Isocitrate. Citrate <=> cis-Aconitate + H2O (R01325, EC 4.2.1.3). Catalysed by aconitate hydratase: Rpic_2158; aconitate hydratase 2 / 2-methylisocitrate dehydratase: Rpic_4479, Rpic_4553. Then: Isocitrate <=> cis-Aconitate + H2O (R01900, EC 4.2.1.3). Catalysed by aconitate hydratase: Rpic_2158; aconitate hydratase 2 / 2-methylisocitrate dehydratase: Rpic_4479, Rpic_4553. Alternatively: Citrate <=> Isocitrate (R01324, EC 4.2.1.3). Catalysed by aconitate hydratase: Rpic_2158; aconitate hydratase 2 / 2-methylisocitrate dehydratase: Rpic_4479, Rpic_4553.
3. Isocitrate <=> 2-Oxoglutarate. Isocitrate + NADP+ <=> Oxalosuccinate + NADPH + H+ (R01899, EC 1.1.1.42). Catalysed by isocitrate dehydrogenase: Rpic_2752. Then: Oxalosuccinate <=> 2-Oxoglutarate + CO2 (R00268, EC 1.1.1.42). Catalysed by isocitrate dehydrogenase: Rpic_2752. Alternatively: Isocitrate + NADP+ <=> 2-Oxoglutarate + CO2 + NADPH + H+ (R00267, EC 1.1.1.42). Catalysed by isocitrate dehydrogenase: Rpic_2752.
4. 2-Oxoglutarate + Enzyme N6-(lipoyl)lysine => [Dihydrolipoyllysine-residue succinyltransferase] S-succinyldihydrolipoyllysine. 2-Oxoglutarate + Thiamin diphosphate <=> 3-Carboxy-1-hydroxypropyl-ThPP + CO2 (R00621, EC 1.2.4.2). Catalysed by 2-oxoglutarate dehydrogenase E1 component: Rpic_1097. Then: 3-Carboxy-1-hydroxypropyl-ThPP + Enzyme N6-(lipoyl)lysine <=> [Dihydrolipoyllysine-residue succinyltransferase] S-succinyldihydrolipoyllysine + Thiamin diphosphate (R03316, EC 1.2.4.2). Catalysed by 2-oxoglutarate dehydrogenase E1 component: Rpic_1097. Alternatively: 2-Oxoglutarate + Enzyme N6-(lipoyl)lysine <=> [Dihydrolipoyllysine-residue succinyltransferase] S-succinyldihydrolipoyllysine + CO2 (R01700, EC 1.2.4.2). Catalysed by 2-oxoglutarate dehydrogenase E1 component: Rpic_1097.
5. [Dihydrolipoyllysine-residue succinyltransferase] S-succinyldihydrolipoyllysine => Succinyl-CoA + Enzyme N6-(dihydrolipoyl)lysine. Succinyl-CoA + Enzyme N6-(dihydrolipoyl)lysine <=> CoA + [Dihydrolipoyllysine-residue succinyltransferase] S-succinyldihydrolipoyllysine (R02570, EC 2.3.1.61). Catalysed by 2-oxoglutarate dehydrogenase E2 component (dihydrolipoamide succinyltransferase): Rpic_1098.
6. Enzyme N6-(dihydrolipoyl)lysine <=> Enzyme N6-(lipoyl)lysine. Enzyme N6-(dihydrolipoyl)lysine + NAD+ <=> Enzyme N6-(lipoyl)lysine + NADH + H+ (R07618, EC 1.8.1.4). Catalysed by dihydrolipoyl dehydrogenase: Rpic_1099, Rpic_1944.
7. Succinyl-CoA <=> Succinate. ATP + Succinate + CoA <=> ADP + Orthophosphate + Succinyl-CoA (R00405, EC 6.2.1.5). Catalysed by succinyl-CoA synthetase alpha subunit: Rpic_0475; succinyl-CoA synthetase beta subunit: Rpic_0474. Alternatively: Succinyl-CoA + Acetate <=> Acetyl-CoA + Succinate (R10343, EC 2.8.3.18). Catalysed by succinyl-CoA:acetate CoA-transferase: Rpic_1335.
8. Succinate <=> Fumarate. Quinone + Succinate <=> Hydroquinone + Fumarate (R02164, EC 1.3.5.1). Catalysed by succinate dehydrogenase flavoprotein subunit: Rpic_2149, Rpic_4358; succinate dehydrogenase iron-sulfur subunit: Rpic_2148, Rpic_2513, Rpic_4359; succinate dehydrogenase cytochrome b subunit: Rpic_2151, Rpic_4356; succinate dehydrogenase membrane anchor subunit: Rpic_2150, Rpic_4357.
9. Fumarate <=> (S)-Malate. (S)-Malate <=> Fumarate + H2O (R01082, EC 4.2.1.2). Catalysed by fumarate hydratase, class I: Rpic_2102; fumarate hydratase, class II: Rpic_4127.
10. (S)-Malate <=> Oxaloacetate. (S)-Malate + NAD+ <=> Oxaloacetate + NADH + H+ (R00342, EC 1.1.1.37). Catalysed by malate dehydrogenase: Rpic_2153.

Reaction sequence 6:
1. Pyruvate <=> (S)-2-Acetolactate. (S)-2-Acetolactate + CO2 <=> 2 Pyruvate (R00226, EC 2.2.1.6). Catalysed by acetolactate synthase I/II/III large subunit: Rpic_1228, Rpic_2228, Rpic_4504; acetolactate synthase I/III small subunit: Rpic_2227.
2. (S)-2-Acetolactate <=> 3-Hydroxy-3-methyl-2-oxobutanoic acid (R05071, EC 1.1.1.86). Catalysed by ketol-acid reductoisomerase: Rpic_2226.
3. 3-Hydroxy-3-methyl-2-oxobutanoic acid => (R)-2,3-Dihydroxy-3-methylbutanoate. (R)-2,3-Dihydroxy-3-methylbutanoate + NADP+ <=> 3-Hydroxy-3-methyl-2-oxobutanoic acid + NADPH + H+ (R04440, EC 1.1.1.86). Catalysed by ketol-acid reductoisomerase: Rpic_2226.
- Alternative to steps 2-3: (S)-2-Acetolactate => (R)-2,3-Dihydroxy-3-methylbutanoate. (R)-2,3-Dihydroxy-3-methylbutanoate + NADP+ <=> (S)-2-Acetolactate + NADPH + H+ (R04439, EC 1.1.1.86). Catalysed by ketol-acid reductoisomerase: Rpic_2226.

The pathway described above: Metabolic pathways - Ralstonia pickettii 12J
KEGG pathway rpi01100
Class: Pathway map
